NAD Metabolism in an organism or community that the file does not name
Subsystem of B_animalis_subsp_lactis_BL_04 (behzadk/ParaGEM), a genome-scale metabolic model of an organism or community that the file does not name. It holds 5 reactions and 4 genes.
The model file names no subsystems; reactions are grouped by the subsystem or pathway that their identifiers have in BiGG, VMH, KEGG or MetaCyc, so a group may be only a fragment of its pathway.

reaction | equation | compartment | EC | gene rule | PMID
NADS2: Nicotinate-mononucleotide adenylyltransferase | ATP + Deamino-NAD+ + L-Glutamine + H2O -> AMP + L-Glutamate + H+ + NAD+ + Diphosphate | cytosol | 6.3.5.1 | ACS46441_1 or ACS46920_1 or ACS46921_1 | -
NMNHYD: Nicotinamide ribonucleotide phosphohydrolase | H2O + NMN -> Phosphate + N Ribosylnicotinamide C11H15N2O5 | cytosol | 3.1.3.5 | ACS45843_1 | -
PNP: Purine nucleoside phosphorylase | Phosphate + N Ribosylnicotinamide C11H15N2O5 <-> H+ + Nicotinamide + Alpha-D-Ribose 1-phosphate | cytosol | 2.4.2.1 | - | -
NICRNS: Nicotinate D-ribonucleotide synthase (ATP) | ATP + Nicotinate D-ribonucleoside -> ADP + H+ + Nicotinate D-ribonucleotide | cytosol | 2.7.1.173 | ACS45843_1 | -
NT5C: 5'-nucleotidase | H2O + Nicotinate D-ribonucleotide -> Phosphate + Nicotinate D-ribonucleoside | cytosol | 3.1.3.5 | - | -